1100700.0 (lanl/friendlyNets): molybdenum cofactor biosynthesis
Organism: Limnohabitans sp. 2KL-3
7 reactions and 7 genes.
The model file names no subsystems; reactions are grouped by the subsystem or pathway that their identifiers have in BiGG, VMH, KEGG or MetaCyc, so a group may be only a fragment of its pathway.

- Carboxyadenylated-MPT-synthases + PPi → MPT-Synthases + ATP in the cytosol. adenylyltransferase and sulfurtransferase MOCS3 (EC 2.7.7.80), encoded by WP_089959714.1.
- Molybdopterin + 2 MPT-Synthases → H2O + 8-amino-2,12,12-trihydroxy-4,4a,5a,6,9,10,11,11a,12,12a-decahydro-[1,3,2]dioxaphosphinino[4',5':5,6]pyrano[3,2-g]pteridine 2-oxide + 2 Thiocarboxylated-MPT-synthases in the cytosol. thiocarboxylated molybdopterin synthase:cyclic pyranopterin monophosphate sulfurtransferase (EC 2.8.1.12), encoded by WP_089958139.1.
- 8-amino-2,12,12-trihydroxy-4,4a,5a,6,9,10,11,11a,12,12a-decahydro-[1,3,2]dioxaphosphinino[4',5':5,6]pyrano[3,2-g]pteridine 2-oxide + 2 Thiocarboxylated-MPT-synthases + H2O ⇌ Molybdopterin + 2 C-terminal Gly-Gly residue + 4 H+ in the cytosol. rxn41896_c0 (EC 2.8.1.12), encoded by WP_089958139.1.
- ATP + Molybdopterin ⇌ PPi + 5'-O-{[({[(5aR,8R,9aR)-2-amino-4-oxo-6-sulfanyl-7-sulfido-3,5,5a,8,9a,10-hexahydro-4H-pyrano[3,2-g]pteridin-8-yl]methoxy}phosphinato)oxy]phosphinato}adenosine in the cytosol. ATP:molybdopterin adenylyltransferase (EC 2.7.7.75), encoded by WP_089963267.1.
- Molybdate + 5'-O-{[({[(5aR,8R,9aR)-2-amino-4-oxo-6-sulfanyl-7-sulfido-3,5,5a,8,9a,10-hexahydro-4H-pyrano[3,2-g]pteridin-8-yl]methoxy}phosphinato)oxy]phosphinato}adenosine + H+ → Mo-molybdopterin + H2O + AMP in the cytosol. adenylyl-molybdopterin:molybdate molybdate transferase (AMP-forming) (EC 2.10.1.1), encoded by WP_089958147.1 or WP_228769109.1.
- H2O + (8S)-3',8-cyclo-7,8-dihydroguanosine 5'-triphosphate ⇌ PPi + 8-amino-2,12,12-trihydroxy-4,4a,5a,6,9,10,11,11a,12,12a-decahydro-[1,3,2]dioxaphosphinino[4',5':5,6]pyrano[3,2-g]pteridine 2-oxide in the cytosol. rxn45996_c0 (EC 4.6.1.17), encoded by WP_089963629.1.
- A(H2) + S-Adenosyl-L-methionine + GTP ⇌ an oxidized electron carrier + (8S)-3',8-cyclo-7,8-dihydroguanosine 5'-triphosphate + L-Methionine + H+ + 5'-Deoxyadenosine in the cytosol. rxn45425_c0 (EC 4.1.99.22), encoded by WP_089953971.1.

Genes: WP_089958139.1, WP_089959714.1, WP_089953971.1, WP_089963629.1, WP_089958147.1, WP_228769109.1, WP_089963267.1